Organism: Burkholderia cepacia GG4
Category: Metabolite Pathway / Metabolic
Propagated by homology from SMP0121353

## Description
Fatty acid oxidation is also known as beta-oxidation. Fatty acids are an important energy source because they are anhydrous and can be reduced. Fatty acids are good sources of energy as they yield more energy than carbohydrates. The fatty acid oxidation pathway degrades fatty acids into acetyl-CoA under anaerobic and aerobic conditions. Enzymes of this pathway can process short and long chain fatty acids. The first step in the pathway is the conversion of acyl-CoA to enoyl-CoA. The pathway continues in a cycle, each turn removing two carbon atoms from the input acyl-CoA to produce acetyl-CoA. Each turn also produces NADH.

Pathway: Fatty Acid Oxidation (Steareate) (SMP0376460)